A KEGG organism pathway
Organism: Oceanimonas sp. AH20CE76 (Prokaryotes > Bacteria > other Gammaproteobacteria > Oceanimonas)
Genes are placed on KEGG's reference pathway by orthology. The organism may not use every step.
Only part of this genome's gene assignments is listed here.

Reaction sequence 1
(1) Pyruvate + Thiamin diphosphate => 2-(alpha-Hydroxyethyl)thiamine diphosphate. Pyruvate + Thiamin diphosphate <=> 2-(alpha-Hydroxyethyl)thiamine diphosphate + CO2 (R00014, EC 1.2.4.1). Catalysed by pyruvate dehydrogenase E1 component: aceE (N2M06_03250).
(2) 2-(alpha-Hydroxyethyl)thiamine diphosphate + Enzyme N6-(lipoyl)lysine <=> [Dihydrolipoyllysine-residue acetyltransferase] S-acetyldihydrolipoyllysine + Thiamin diphosphate (R03270, EC 1.2.4.1). Catalysed by pyruvate dehydrogenase E1 component: aceE.
(3) [Dihydrolipoyllysine-residue acetyltransferase] S-acetyldihydrolipoyllysine <=> Acetyl-CoA + Enzyme N6-(dihydrolipoyl)lysine. Acetyl-CoA + Enzyme N6-(dihydrolipoyl)lysine <=> CoA + [Dihydrolipoyllysine-residue acetyltransferase] S-acetyldihydrolipoyllysine (R02569, EC 2.3.1.12). Catalysed by pyruvate dehydrogenase E2 component (dihydrolipoyllysine-residue acetyltransferase): aceF (N2M06_03255).
  Alternative to steps 1-3: Pyruvate => Acetyl-CoA. Pyruvate + CoA + NAD+ <=> Acetyl-CoA + CO2 + NADH + H+ (R00209, EC 1.2.1.104). Catalysed by pyruvate dehydrogenase E1 component: aceE; dihydrolipoyl dehydrogenase: lpdA (N2M06_03260); pyruvate dehydrogenase E2 component (dihydrolipoyllysine-residue acetyltransferase): aceF.
(4) Enzyme N6-(dihydrolipoyl)lysine <=> Enzyme N6-(lipoyl)lysine. Enzyme N6-(dihydrolipoyl)lysine + NAD+ <=> Enzyme N6-(lipoyl)lysine + NADH + H+ (R07618, EC 1.8.1.4). Catalysed by dihydrolipoyl dehydrogenase: lpdA.

Reaction sequence 2
(1) Phosphoenolpyruvate + CO2 => Oxaloacetate. Orthophosphate + Oxaloacetate <=> H2O + Phosphoenolpyruvate + CO2 (R00345, EC 4.1.1.31). Catalysed by phosphoenolpyruvate carboxylase: ppc (N2M06_01510).
(2) Oxaloacetate <=> (S)-Malate. (S)-Malate + NAD+ <=> Oxaloacetate + NADH + H+ (R00342, EC 1.1.1.37). Catalysed by malate dehydrogenase: mdh (N2M06_03355).

Further reactions
  Acetyl-CoA <=> Acetyl phosphate. Acetyl-CoA + Orthophosphate <=> CoA + Acetyl phosphate (R00230, EC 2.3.1.8). Catalysed by phosphate acetyltransferase: pta (N2M06_12320).
  Phosphoenolpyruvate => Pyruvate. ATP + Pyruvate <=> ADP + Phosphoenolpyruvate (R00200, EC 2.7.1.40). Catalysed by pyruvate kinase: pyk (N2M06_07020).
  Acetyl phosphate => Acetate. Acetyl phosphate + H2O <=> Acetate + Orthophosphate (R00317, EC 3.6.1.7). Catalysed by acylphosphatase: yccX (N2M06_08530).
  Acetate <=> Acetyl adenylate. ATP + Acetate <=> Diphosphate + Acetyl adenylate (R00316, EC 6.2.1.1). Catalysed by acetyl-CoA synthetase: acs (N2M06_12190).
  Acetyl adenylate <=> Acetyl-CoA. Acetyl adenylate + CoA <=> AMP + Acetyl-CoA (R00236, EC 6.2.1.1). Catalysed by acetyl-CoA synthetase: acs.
  Acetyl-CoA => Acetoacetyl-CoA. 2 Acetyl-CoA <=> CoA + Acetoacetyl-CoA (R00238, EC 2.3.1.9). Catalysed by acetyl-CoA C-acetyltransferase: N2M06_03390.
  Acetyl-CoA => Malonyl-CoA. ATP + Acetyl-CoA + HCO3- <=> ADP + Orthophosphate + Malonyl-CoA (R00742, EC 6.4.1.2). Catalysed by acetyl-CoA carboxylase, biotin carboxylase subunit: accC (N2M06_12205); acetyl-CoA carboxylase carboxyl transferase subunit beta: accD (N2M06_09445); acetyl-CoA carboxylase biotin carboxyl carrier protein: accB (N2M06_12200).
  Acetyl-CoA => alpha-Isopropylmalate. alpha-Isopropylmalate + CoA <=> Acetyl-CoA + 3-Methyl-2-oxobutanoic acid + H2O (R01213, EC 2.3.3.13). Catalysed by 2-isopropylmalate synthase: leuA (N2M06_02465).
  Oxaloacetate <=> Phosphoenolpyruvate. ATP + Oxaloacetate <=> ADP + Phosphoenolpyruvate + CO2 (R00341, EC 4.1.1.49). Catalysed by phosphoenolpyruvate carboxykinase (ATP): pckA (N2M06_14905).
  Phosphoenolpyruvate => Pyruvate. Nucleoside triphosphate + Pyruvate <=> NDP + Phosphoenolpyruvate (R02320, EC 2.7.1.40). Catalysed by pyruvate kinase: pyk.
  Fumarate => Succinate. Quinone + Succinate <=> Hydroquinone + Fumarate (R02164, EC 1.3.5.1). Catalysed by succinate dehydrogenase flavoprotein subunit: frdA (N2M06_12350); succinate dehydrogenase subunit D: frdD (N2M06_12335).
  Ethanol <=> Acetaldehyde. Ethanol + NAD+ <=> Acetaldehyde + NADH + H+ (R00754, EC 1.1.1.1). Catalysed by S-(hydroxymethyl)glutathione dehydrogenase / alcohol dehydrogenase: N2M06_03735.
  (R)-S-Lactoylglutathione <=> Methylglyoxal. (R)-S-Lactoylglutathione <=> Glutathione + Methylglyoxal (R02530, EC 4.4.1.5). Catalysed by lactoylglutathione lyase: gloA (N2M06_07405).

Name of this pathway: Pyruvate metabolism - Oceanimonas sp. AH20CE76
KEGG pathway ocj00620
Class: Metabolism > Carbohydrate metabolism

Modules complete in this genome
  Phosphate acetyltransferase-acetate kinase pathway, acetyl-CoA => acetate (M00579)
  CAM (Crassulacean acid metabolism), dark (M00168)
  Pyruvate oxidation, pyruvate => acetyl-CoA (M00307)
